Pathway: Methane metabolism - Mesomycoplasma hyorhinis GDL-1
KEGG pathway mhh00680
Organism: Mesomycoplasma hyorhinis GDL-1 (Prokaryotes > Bacteria > Mycoplasmatota > Mesomycoplasma)
The steps and any description are KEGG's general ones. This genome's genes are matched to them by orthology.
Class: Metabolism > Energy metabolism

Formaldehyde assimilation, ribulose monophosphate pathway (module M00345, partly present)
1) D-Ribulose 5-phosphate + Formaldehyde => D-arabino-Hex-3-ulose 6-phosphate. Reaction R05338. No gene is listed for this step.
2) D-arabino-Hex-3-ulose 6-phosphate => D-Fructose 6-phosphate. Reaction R05339. No gene is listed for this step.
3) D-Fructose 6-phosphate => D-Fructose 1,6-bisphosphate. ATP + D-Fructose 6-phosphate <=> ADP + D-Fructose 1,6-bisphosphate (R00756, EC 2.7.1.11). Catalysed by 6-phosphofructokinase 1: pfkA (MYM_0585).
4) D-Fructose 1,6-bisphosphate <=> D-Glyceraldehyde 3-phosphate. D-Fructose 1,6-bisphosphate <=> Glycerone phosphate + D-Glyceraldehyde 3-phosphate (R01068, EC 4.1.2.13). Catalysed by fructose-bisphosphate aldolase, class II: fba (MYM_0096).

Further reactions
  Glycine => L-Serine. 5,10-Methylenetetrahydrofolate + Glycine + H2O <=> Tetrahydrofolate + L-Serine (R00945, EC 2.1.2.1). Catalysed by glycine hydroxymethyltransferase: glyA (MYM_0168).
  2-Phospho-D-glycerate <=> Phosphoenolpyruvate. 2-Phospho-D-glycerate <=> Phosphoenolpyruvate + H2O (R00658, EC 4.2.1.11). Catalysed by enolase 1/2/3: eno (MYM_0497).
  Acetate <=> Acetyl phosphate. ATP + Acetate <=> ADP + Acetyl phosphate (R00315, EC 2.7.2.1). Catalysed by acetate kinase: ackA (MYM_0280).
  Acetyl phosphate <=> Acetyl-CoA. Acetyl-CoA + Orthophosphate <=> CoA + Acetyl phosphate (R00230, EC 2.3.1.8). Catalysed by phosphate acetyltransferase: pta (MYM_0281).
  L-Serine => 5,10-Methylenetetrahydromethanopterin. L-Serine + 5,6,7,8-Tetrahydromethanopterin <=> 5,10-Methylenetetrahydromethanopterin + Glycine + H2O (R09099, EC 2.1.2.1). Catalysed by glycine hydroxymethyltransferase: glyA.
  2-Phospho-D-glycerate <=> 3-Phospho-D-glycerate (R01518, EC 5.4.2.12). Catalysed by 2,3-bisphosphoglycerate-independent phosphoglycerate mutase: gpmI (MYM_0644).
